filtered-Reactions.tbl (DriesClose/Validation-PaRMMoSaHN): 2-oxoglutarate decarboxylation to succinyl-CoA
Organism: an organism or community that the file does not name
9 reactions and 5 genes.

reaction | equation | compartment | EC | gene rule | PMID
rxn00154_c0: pyruvate:NAD+ 2-oxidoreductase (CoA-acetylating) | Pyruvate + NAD + CoA -> CO2 + NADH + Acetyl-CoA | cytosol | 1.8.1.4, 1.6.4.3 | (MAHDIM_00660 and MAHDIM_00665) or MAHDIM_00650 or MAHDIM_00655 or MAHDIM_11785 | -
rxn00908_c0: glycine synthase | NAD + Glycine + Tetrahydrofolate -> CO2 + NADH + NH3 + 5-10-Methylenetetrahydrofolate | cytosol | 1.8.1.4, 1.6.4.3 | MAHDIM_00650 or MAHDIM_11785 | -
rxn01241_c0: Dihydrolipoamide:NAD+ oxidoreductase | NAD + Dihydrolipoamide <-> H+ + NADH + Lipoamide | cytosol | 1.8.1.4, 1.6.4.3 | MAHDIM_00650 or MAHDIM_11785 | -
rxn01418_c0: 2-oxoadipate dehydrogenase complex | H+ + NAD + CoA + 2-Oxoadipate -> CO2 + NADH + Glutaryl-CoA | cytosol | 1.8.1.4, 1.6.4.3 | MAHDIM_00650 or MAHDIM_00655 or MAHDIM_11785 | -
rxn01873_c0: Glutaryl-CoA:dihydrolipoamide S-succinyltransferase | Dihydrolipoamide + Glutaryl-CoA <-> H+ + CoA + S-Glutaryldihydrolipoamide | cytosol | 2.3.1.61 | MAHDIM_00655 | -
rxn06493_c0: dihydrolipoylprotein:NAD+ oxidoreductase | NAD + Dihydrolipolprotein <-> H+ + NADH + Lipoylprotein | cytosol | 1.8.1.4, 1.6.4.3 | MAHDIM_00650 or MAHDIM_11785 | -
rxn08094_c0: 2-Oxoglutarate dehydrogenase complex | NAD + 2-Oxoglutarate + CoA -> CO2 + NADH + Succinyl-CoA | cytosol | 1.8.1.4, 1.6.4.3 | MAHDIM_00650 or MAHDIM_00655 or MAHDIM_11785 | -
rxn01872_c0: succinyl-CoA:enzyme N6-(dihydrolipoyl)lysine S-succinyltransferase | Succinyl-CoA + Dihydrolipoamide <-> CoA + S-Succinyldihydrolipoamide | cytosol | 2.3.1.61 | MAHDIM_00655 | -
rxn15694_c0: enzyme N6-(dihydrolipoyl)lysine:NAD+ oxidoreductase | NAD + Dihydrolipoamide-E <-> H+ + NADH + Enzyme N6-(lipoyl)lysine | cytosol | 1.8.1.4, 1.6.4.3 | MAHDIM_00650 or MAHDIM_11785 | -